ccme_p (ZOROLOLO/Chroococcidiopsis_GEM): CMP-3-deoxy-D-manno-octulosonate biosynthesis
Organism: an organism or community that the file does not name
4 reactions and 6 genes.

reaction | equation | compartment | EC | gene rule | PMID
D-arabinose-5-phosphate aldose-ketose-isomerase | D-Arabinose5-phosphate <-> D-Ribulose5-phosphate | cytosol | 5.3.1.13 | NZ_CP083761_1_1528 or NZ_CP083761_1_4482 | -
phosphoenolpyruvate:D-arabinose-5-phosphate C-(1-carboxyvinyl)transferase (phosphate-hydrolysing, 2-carboxy-2-oxoethyl-forming) | H2O + Phosphoenolpyruvate + D-Arabinose5-phosphate -> Phosphate + 3-Deoxy-D-manno-octulosonate8-phosphate | cytosol | 2.5.1.55 | NZ_CP083761_1_1530 or NZ_CP083761_1_4479 | -
3-Deoxy-D-manno-octulosonate-8-phosphate 8-phosphohydrolase | H2O + 3-Deoxy-D-manno-octulosonate8-phosphate -> Phosphate + KDO | cytosol | 3.1.3.45 | - | -
CTP:3-deoxy-D-manno-octulosonate cytidylyltransferase | CTP + KDO -> PPi + H+ + CMP-KDO | cytosol | 2.7.7.38 | NZ_CP083761_1_1529 or NZ_CP083761_1_4480 | -

Genes: NZ_CP083761_1_1528, NZ_CP083761_1_4482, NZ_CP083761_1_1530, NZ_CP083761_1_4479, NZ_CP083761_1_1529, NZ_CP083761_1_4480